Pathway: Degradation of flavonoids - Serratia sp. HRI
KEGG pathway serh00946
Organism: Serratia sp. HRI (Prokaryotes > Bacteria > Enterobacteria > Serratia)
Derived from the reference map by orthology, which does not show that the pathway is active here.
Only part of this genome's gene assignments is listed here.
Class: Metabolism > Biosynthesis of other secondary metabolites

## Reactions
  Daidzin => Daidzein. Daidzin + H2O <=> Daidzein + beta-D-Glucose (R13051, EC 3.2.1.21). Catalysed by beta-glucosidase: bglX (GF111_05740).
  Genistin => Genistein. Genistin + H2O <=> Genistein + beta-D-Glucose (R13052, EC 3.2.1.21). Catalysed by beta-glucosidase: bglX.
  Isoquercitrin => Quercetin. Isoquercitrin + H2O <=> Quercetin + beta-D-Glucose (R13065, EC 3.2.1.21). Catalysed by beta-glucosidase: bglX.
  Naringenin 7-O-beta-D-glucoside => Naringenin. Naringenin 7-O-beta-D-glucoside + H2O <=> Naringenin + beta-D-Glucose (R13081, EC 3.2.1.21). Catalysed by beta-glucosidase: bglX.
